One subsystem of newOryzae (nachonase/corOryzae), a genome-scale metabolic model of an organism or community that the file does not name: 25 reactions and 52 genes.

1. (S)-lactaldehyde:NAD+ oxidoreductase, EC 1.2.1.22, 1.2.1.3
   h2o + lactaldehyde + nad(+) → (r)-lactate + nadh  (mitochondria)
   Genes: OAory_01017030 or OAory_01026520 or OAory_01028360 or OAory_01028820 or OAory_01032080 or OAory_01050170
   Note: Included by getModelFromHomology

2. (R)-lactate:ferricytochrome-c 2-oxidoreductase, EC 1.1.2.4
   (r)-lactate + 2 ferricytochrome c → 2 ferrocytochrome c + pyruvate  (mitochondria)
   Genes: OAory_01040740 or OAory_01099460 or OAory_01102060
   Note: Included by getModelFromHomology

3. (R)-S-lactoylglutathione methylglyoxal-lyase (isomerizing), EC 4.4.1.5
   (r)-s-lactoylglutathione ⇌ glutathione + methylglyoxal  (cytosol)
   Genes: OAory_01035880 or OAory_01065250
   Note: Included by getModelFromHomology

4. NADP-dependent methylglyoxal reductase, EC 1.1.1.283
   methylglyoxal + nadph ⇌ lactaldehyde + nadp(+)  (cytosol)
   Genes: OAory_01023990 or OAory_01041100 or OAory_01047400 or OAory_01092400
   Note: Included by getModelFromHomology

5. (S)-lactaldehyde:NAD+ oxidoreductase, EC 1.2.1.22, 1.2.1.3
   h2o + lactaldehyde + nad(+) → (r)-lactate + nadh  (cytosol)
   Genes: OAory_01017030 or OAory_01026520 or OAory_01028360 or OAory_01028820 or OAory_01032080 or OAory_01050170
   Note: Included by getModelFromHomology

6. (R)-lactate:NAD+ oxidoreductase, EC 1.1.1.28
   nadh + pyruvate ⇌ (r)-lactate + nad(+)  (cytosol)
   Genes: OAory_01027420 or OAory_01084110
   Note: Included by getModelFromHomology

7. glycolaldehyde:NAD+ oxidoreductase, EC 1.2.1.3
   glycolaldehyde + h2o + nad(+) ⇌ glycolate + nadh  (cytosol)
   Genes: OAory_01017030 or OAory_01026520 or OAory_01028360 or OAory_01028820 or OAory_01032080 or OAory_01050170
   Note: Included by getModelFromHomology

8. acetaldehyde:NAD+ oxidoreductase, EC 1.2.1.3, 1.2.1.5
   acetaldehyde + h2o + nad(+) → acetate + nadh  (cytosol)
   Genes: OAory_01017030 or OAory_01026520 or OAory_01028360 or OAory_01028820 or OAory_01032080 or OAory_01050170 or OAory_01107120
   Note: Included by getModelFromHomology

9. NAD-dependent alcohol dehydrogenase, EC 1.1.1.1
   methanol + nad(+) ⇌ formaldehyde + nadh  (cytosol)
   Genes: OAory_01005520 or OAory_01012690 or OAory_01035640 or OAory_01048490 or OAory_01054780 or OAory_01055110 or OAory_01074080 or OAory_01112540
   Note: Included by getModelFromHomology

10. (S)-malate:NAD+ oxidoreductase (decarboxylating), EC 1.1.1.38, 1.1.1.39
   (s)-malate + nad(+) → co2 + nadh + pyruvate  (cytosol)
   Genes: OAory_01102150
   Note: Included by getModelFromHomology

11. pyruvate carboxy-lyase (acetaldehyde-forming), EC 4.1.1.1
   pyruvate → acetaldehyde + co2  (cytosol)
   Genes: OAory_01060940 or OAory_01072460 or OAory_01079120 or OAory_01089640
   Note: Included by getModelFromHomology

12. acetaldehyde:NADP+ oxidoreductase, EC 1.2.1.5, 1.2.1.-, 1.2.1.4
   acetaldehyde + h2o + nadp(+) → acetate + nadph  (cytosol)
   Genes: OAory_01017030 or OAory_01026520 or OAory_01028360 or OAory_01028820 or OAory_01032080 or OAory_01050170 or OAory_01051770
   Note: Included by getModelFromHomology

13. pyruvate:carbon-dioxide ligase (ADP-forming), EC 6.4.1.1
   atp + co2 + h2o + pyruvate → adp + oxaloacetate + phosphate  (cytosol)
   Genes: OAory_01029250 or OAory_01042460 or OAory_01097980
   Note: Included by getModelFromHomology

14. (S)-lactate:NAD+ oxidoreductase, EC 1.1.1.27
   (s)-lactate + nad(+) → nadh + pyruvate  (cytosol)
   Genes: OAory_01029900 or OAory_01058040 or OAory_01070780
   Note: Included by getModelFromHomology

15. (S)-malate:NADP+ oxidoreductase(oxaloacetate-decarboxylating), EC 1.1.1.40
   (s)-malate + nadp(+) → co2 + nadph + pyruvate  (cytosol)
   Genes: OAory_01094490 or OAory_01102150
   Note: Included by getModelFromHomology

16. (R)-S-lactoylglutathione hydrolase, EC 3.1.2.6
   (r)-s-lactoylglutathione + h2o → (r)-lactate + glutathione  (cytosol)
   Genes: OAory_01023880 or OAory_01068780 or OAory_01113780
   Note: Included by getModelFromHomology

17. acetaldehyde:NAD+ oxidoreductase, EC 1.2.1.3
   acetaldehyde + h2o + nad(+) → acetate + nadh  (mitochondria)
   Genes: OAory_01017030 or OAory_01026520 or OAory_01028360 or OAory_01028820 or OAory_01032080 or OAory_01050170
   Note: Included by getModelFromHomology

18. Acetyl-coenzyme A synthetase, EC 6.2.1.1
   acetate + atp + CoA → acetyl-coa + amp + diphosphate  (mitochondria)
   Genes: OAory_01057220
   Note: Included by getModelFromHomology

19. Acetyl-CoA hydrolase, EC 3.1.2.1
   acetyl-coa + h2o → acetate + CoA  (mitochondria)
   Genes: OAory_01008900
   Note: Included by getModelFromHomology

20. Acetate kinase, EC 2.7.2.1
   adp + acetyl phosphate ⇌ acetate + atp  (mitochondria)
   Genes: OAory_01061260
   Note: Included by getModelFromHomology

21. (S)-malate:NADP+ oxidoreductase(oxaloacetate-decarboxylating), EC 1.1.1.40
   (s)-malate + nadp(+) → co2 + nadph + pyruvate  (mitochondria)
   Genes: OAory_01094490
   Note: Included by getModelFromHomology

22. (S)-lactate:ferricytochrome-c 2-oxidoreductase, EC 1.1.2.3
   (s)-lactate + 2 ferricytochrome c → 2 ferrocytochrome c + pyruvate  (mitochondria)
   Genes: OAory_01007630 or OAory_01021710 or OAory_01030030 or OAory_01064220 or OAory_01075130 or OAory_01080980 or OAory_01084420
   Note: Included by getModelFromHomology

23. (R)-lactate:NAD+ oxidoreductase, EC 1.1.1.28
   nad(+) + (r)-lactate ⇌ nadh + pyruvate  (peroxisome)
   Genes: OAory_01084110
   Note: Included by getModelFromHomology

24. (S)-Lactate:ferricytochrome-c 2-oxidoreductase, EC 1.1.2.3
   (s)-lactate + 2 ferricytochrome c → pyruvate + 2 ferrocytochrome c  (cytosol)
   Genes: OAory_01030030 or OAory_01075130 or OAory_01080980 or OAory_01084420
   Note: Included by getModelFromHomology

25. Acetyl-coenzyme A synthetase, EC 6.2.1.1
   atp + CoA + acetate → acetyl-coa + amp + diphosphate  (peroxisome)
   Genes: OAory_01057220
   Note: Included by getModelFromHomology

Subsystem: Pyruvate metabolism